Pathway: Carbon metabolism - Elusimicrobium posterum
KEGG pathway epm01200
Organism: Elusimicrobium posterum (Prokaryotes > Bacteria > Elusimicrobiota > Elusimicrobium)
Genes are placed on KEGG's reference pathway by orthology. The organism may not use every step.
Only part of this genome's gene assignments is listed here.
Class: Pathway map

Carbon metabolism is the most basic aspect of life. This map presents an overall view of central carbon metabolism, where the number of carbons is shown for each compound denoted by a circle, excluding a cofactor (CoA, CoM, THF, or THMPT) that is replaced by an asterisk. The map contains carbon utilization pathways of glycolysis (map00010), pentose phosphate pathway (map00030), and citrate cycle (map00020), and six known carbon fixation pathways (map00710 and map00720) as well as some pathways of methane metabolism (map00680). The six carbon fixation pathways are: (1) reductive pentose phosphate cycle (Calvin cycle) in plants and cyanobacteria that perform oxygenic photosynthesis, (2) reductive citrate cycle in photosynthetic green sulfur bacteria and some chemolithoautotrophs, (3) 3-hydroxypropionate bi-cycle in photosynthetic green nonsulfur bacteria, two variants of 4-hydroxybutyrate pathways in Crenarchaeota called (4) hydroxypropionate-hydroxybutyrate cycle and (5) dicarboxylate-hydroxybutyrate cycle, and (6) reductive acetyl-CoA pathway in methanogenic bacteria.

## Reactions
Acetyl-CoA => Malonyl-CoA. ATP + Acetyl-CoA + HCO3- <=> ADP + Orthophosphate + Malonyl-CoA (R00742, EC 6.4.1.2). Catalysed by acetyl-CoA carboxylase, biotin carboxylase subunit: Dip510_001026; acetyl-CoA/propionyl-CoA carboxylase carboxyl transferase subunit: Dip510_001391.
Propanoyl-CoA => (S)-Methylmalonyl-CoA. ATP + Propanoyl-CoA + HCO3- <=> ADP + Orthophosphate + (S)-Methylmalonyl-CoA (R01859, EC 6.4.1.3). Catalysed by acetyl-CoA/propionyl-CoA carboxylase carboxyl transferase subunit: Dip510_001391.
Acetyl-CoA <=> Pyruvate. 2 Reduced ferredoxin + Acetyl-CoA + CO2 + 2 H+ <=> 2 Oxidized ferredoxin + Pyruvate + CoA (R01196, EC 1.2.7.1). Catalysed by pyruvate-ferredoxin/flavodoxin oxidoreductase: Dip510_001523.
D-Fructose 6-phosphate + D-Glyceraldehyde 3-phosphate <=> D-Erythrose 4-phosphate + D-Xylulose 5-phosphate (R01067, EC 2.2.1.1). Catalysed by transketolase: Dip510_000701.
Sedoheptulose 7-phosphate + D-Glyceraldehyde 3-phosphate <=> D-Ribose 5-phosphate + D-Xylulose 5-phosphate (R01641, EC 2.2.1.1). Catalysed by transketolase: Dip510_000701.
Acetyl-CoA <=> Pyruvate. Pyruvate + CoA + Oxidized flavodoxin <=> Acetyl-CoA + CO2 + Reduced flavodoxin (R10866, EC 1.2.8.1). Catalysed by pyruvate-ferredoxin/flavodoxin oxidoreductase: Dip510_001523.
L-Serine => Ammonia + Pyruvate. L-Serine <=> Pyruvate + Ammonia (R00220, EC 4.3.1.19). Catalysed by threonine dehydratase: Dip510_001891.

## Modules complete in this genome
Pyruvate oxidation, pyruvate => acetyl-CoA (M00307)
